One subsystem of bacIII-FNE-F8 (celawson87/reverseEcology), a genome-scale metabolic model of an organism or community that the file does not name: 4 reactions and 5 genes.
The model file names no subsystems; reactions are grouped by the subsystem or pathway that their identifiers have in BiGG, VMH, KEGG or MetaCyc, so a group may be only a fragment of its pathway.

- NADP + GDP-L-fucose <=> NADPH + H+ + GDP-4-dehydro-D-rhamnose in the cytosol. GDP-L-fucose:NADP+ 4-oxidoreductase (3,5-epimerizing) (EC 1.1.1.271), encoded by bacIII-FNE-F8_CDS_5541.
- D-mannose-6-phosphate <=> D-Mannose1-phosphate in the cytosol. D-Mannose 6-phosphate 1,6-phosphomutase (EC 5.4.2.8), encoded by bacIII-FNE-F8_CDS_6330.
- GDP + D-Mannose1-phosphate <=> Phosphate + H+ + GDP-mannose in the cytosol. GDP:D-mannose-1-phosphate guanylyltransferase (EC 2.7.7.22), encoded by bacIII-FNE-F8_CDS_8661.
- GDP-mannose => H2O + GDP-4-dehydro-D-rhamnose in the cytosol. GDPmannose 4,6-hydro-lyase (EC 4.2.1.47), encoded by bacIII-FNE-F8_CDS_364 or bacIII-FNE-F8_CDS_5542.

Subsystem: Fructose and mannose metabolism